Stanieria-Cyanosphaera (paromita98/RECONSTRUCTION-OF-GENOME-SCALE-METABOLIC-MODEL): ectoine biosynthesis
Organism: Stanieria cyanosphaera
3 reactions and 3 genes.

1. ATP:L-aspartate 4-phosphotransferase, EC 2.7.2.4
   ATP + L-Aspartate <=> ADP + 4-Phospho-L-aspartate  (cytosol)
   Genes: NC_019748_1_2704686_2705951
   KEGG R00480; MetaNetX MNXR96085

2. L-Aspartate-4-semialdehyde:NADP+ oxidoreductase (phosphorylating), EC 1.2.1.11
   Phosphate + NADP + L-Aspartate4-semialdehyde <=> H+ + NADPH + 4-Phospho-L-aspartate  (cytosol)
   Genes: NC_019748_1_2846987_2847973
   KEGG R02291; MetaNetX MNXR96039

3. L-2,4-diaminobutyrate:2-oxoglutarate 4-aminotransferase, EC 2.6.1.76
   L-Glutamate + L-Aspartate4-semialdehyde <=> 2-Oxoglutarate + L-2,4-Diaminobutyrate  (cytosol)
   Genes: NC_019748_1_3021011_3019845
   KEGG R06977; MetaNetX MNXR97074

Genes: NC_019748_1_2704686_2705951, NC_019748_1_2846987_2847973, NC_019748_1_3021011_3019845